One subsystem of 1262816.0 (lanl/friendlyNets), a genome-scale metabolic model of Clostridium sp. CAG:510: 4 reactions and 4 genes.
The model file names no subsystems; reactions are grouped by the subsystem or pathway that their identifiers have in BiGG, VMH, KEGG or MetaCyc, so a group may be only a fragment of its pathway.

1. glycerol:NAD+ 2-oxidoreductase, EC 1.1.1.6
   Glycerol + NAD ⇌ Glycerone + NADH + H+  (cytosol)
   Genes: CDA68947.1

2. ATP:glycerol 3-phosphotransferase, EC 2.7.1.30
   ATP + Glycerol → ADP + H+ + Glycerol-3-phosphate  (cytosol)
   Genes: CDA68137.1

3. Glycerol:NAD+ oxidoreductase, EC 1.1.1.-, 1.1.1.1, 1.1.1.21
   NAD + Glycerol ⇌ NADH + H+ + D-Glyceraldehyde  (cytosol)
   Genes: CDA68737.1

4. D-Glyceraldehyde:NAD+ oxidoreductase, EC 1.2.1.3
   H2O + NAD + D-Glyceraldehyde → NADH + 2 H+ + Glycerate  (cytosol)
   Genes: CDA68738.1

Genes: CDA68947.1, CDA68137.1, CDA68737.1, CDA68738.1

Subsystem: Glycerolipid metabolism